Cysteine and methionine metabolism in Parageobacillus toebii
Subsystem of Parageobacillus_toebii_MAG_02__testmultiplegenomes_RAST_fbamodel_SEED_model (TheMEMOLab/SalmonMicrobialGenomeAtlas_SMGA), a genome-scale metabolic model of Parageobacillus toebii. It holds 29 reactions and 27 genes.
The model file names no subsystems; reactions are grouped by the subsystem or pathway that their identifiers have in BiGG, VMH, KEGG or MetaCyc, so a group may be only a fragment of its pathway.

- Acetyl-CoA + L-Serine => CoA + O-Acetyl-L-serine in the cytosol_0. acetyl CoA L serine O acetyltransferase (EC 2.3.1.30), encoded by Parageobacillus_toebii_MAG_02__testmultiplegenomes.RAST.CDS.1666.
- H2S + O-Acetyl-L-serine => Acetate + L-Cysteine in the cytosol_0. O3 acetyl L serine hydrogen sulfide 2 amino 2 carboxyethyltransferase (EC 2.5.1.47, 2.5.1.65), encoded by Parageobacillus_toebii_MAG_02__testmultiplegenomes.RAST.CDS.2960.
- L-Cysteine + O-Acetyl-L-homoserine <=> Acetate + H+ + Cystathionine in the cytosol_0. O-Acetyl-L-homoserine succinate-lyase (adding cysteine) (EC 2.5.1.48), encoded by Parageobacillus_toebii_MAG_02__testmultiplegenomes.RAST.CDS.997.
- L-Cysteine + O-Acetyl-L-homoserine <=> Acetate + H+ + (2R)-2-azaniumyl-4-{[(2R)-2-azaniumyl-2-carboxylatoethyl]sulfanyl}butanoate in the cytosol_0. RXN-721, encoded by Parageobacillus_toebii_MAG_02__testmultiplegenomes.RAST.CDS.997.
- L-Cysteine + O-Succinyl-L-homoserine <=> Succinate + H+ + (2R)-2-azaniumyl-4-{[(2R)-2-azaniumyl-2-carboxylatoethyl]sulfanyl}butanoate in the cytosol_0. O Succinyl L homoserine succinate lyase adding cysteine (EC 2.5.1.48, 4.2.99.9), encoded by Parageobacillus_toebii_MAG_02__testmultiplegenomes.RAST.CDS.997 or Parageobacillus_toebii_MAG_02__testmultiplegenomes.RAST.CDS.679.
- H2O + L-Cysteine => NH3 + Pyruvate + H+ + H2S in the cytosol_0. L Cysteine hydrogen sulfide lyase deaminating pyruvate forming (EC 4.1.99.1, 4.4.1.1, 4.4.1.28), encoded by Parageobacillus_toebii_MAG_02__testmultiplegenomes.RAST.CDS.2557.
- H2S + O-Succinyl-L-homoserine => Succinate + Homocysteine in the cytosol_0. O4 succinyl L homoserine hydrogen sulfide S 3 amino 3 carboxypropyltransferase (EC 2.5.1.-, 2.5.1.48), encoded by Parageobacillus_toebii_MAG_02__testmultiplegenomes.RAST.CDS.997 or Parageobacillus_toebii_MAG_02__testmultiplegenomes.RAST.CDS.679.
- Homocysteine + 5-Methyltetrahydropteroyltri-L-glutamate <=> L-Methionine + Tetrahydropteroyltri-L-glutamate in the cytosol_0. 5 Methyltetrahydropteroyltri L glutamate L homocysteine S methyltransferase (EC 2.1.1.14), encoded by Parageobacillus_toebii_MAG_02__testmultiplegenomes.RAST.CDS.1616.
- H2O + ATP + L-Methionine => Phosphate + PPi + S-Adenosyl-L-methionine + H+ in the cytosol_0. ATP L methionine S adenosyltransferase (EC 2.5.1.6), encoded by Parageobacillus_toebii_MAG_02__testmultiplegenomes.RAST.CDS.1708.
- S-Adenosyl-L-methionine + DNA cytosine => S-Adenosyl-homocysteine + H+ + DNA 5-methylcytosine in the cytosol_0. S-Adenosyl-L-methionine:DNA (cytosine-5-)-methyltransferase (EC 2.1.1.37), encoded by Parageobacillus_toebii_MAG_02__testmultiplegenomes.RAST.CDS.2257.
- H2O + S-Adenosyl-homocysteine <=> Adenine + S-Ribosylhomocysteine in the cytosol_0. S-Adenosyl-L-homocysteine homocysteinylribohydrolase (EC 3.2.2.9), encoded by Parageobacillus_toebii_MAG_02__testmultiplegenomes.RAST.CDS.2256.
- H2O + 5-Methylthioadenosine <=> Adenine + 5-Methylthio-D-ribose in the cytosol_0. Methylthioadenosine methylthioribohydrolase (EC 3.2.2.16, 3.2.2.9), encoded by Parageobacillus_toebii_MAG_02__testmultiplegenomes.RAST.CDS.2256 and Parageobacillus_toebii_MAG_02__testmultiplegenomes.RAST.CDS.2256.
- ATP + 5-Methylthio-D-ribose => ADP + H+ + methylthioribose-1-phosphate in the cytosol_0. ATP:S5-methyl-5-thio-D-ribose 1-phosphotransferase (EC 2.7.1.100), encoded by Parageobacillus_toebii_MAG_02__testmultiplegenomes.RAST.CDS.1600.
- methylthioribose-1-phosphate <=> methylthioribulose-1-phosphate in the cytosol_0. 5-Methylthio-5-deoxy-D-ribose-1-phosphate ketol-isomerase (EC 5.3.1.23), encoded by Parageobacillus_toebii_MAG_02__testmultiplegenomes.RAST.CDS.1599.
- methylthioribulose-1-phosphate => H2O + 2,3-diketo5-methylthio-1-phosphopentane in the cytosol_0. S-Methyl-5-thio-D-ribulose-1-phosphate hydro-lyase (EC 4.2.1.109), encoded by Parageobacillus_toebii_MAG_02__testmultiplegenomes.RAST.CDS.520.
- 2,3-diketo5-methylthio-1-phosphopentane <=> 2-Hydroxy-3-keto-5-methylthiopentenyl-1-phosphate in the cytosol_0. 2 3 diketo 5 methylthiopentyl 1 phosphate keto enol isomerase (EC 3.1.3.77, 5.3.2.5), encoded by Parageobacillus_toebii_MAG_02__testmultiplegenomes.RAST.CDS.1604.
- H2O + 2-Hydroxy-3-keto-5-methylthiopentenyl-1-phosphate => Phosphate + 1,2-dihydroxy-3-keto-5-methylthiopentene in the cytosol_0. 2 hydroxy 5 methylthio 3 oxopent 1 enyl phosphate phosphohydrolase (EC 3.1.3.77, 3.1.3.87), encoded by Parageobacillus_toebii_MAG_02__testmultiplegenomes.RAST.CDS.1605 or Parageobacillus_toebii_MAG_02__testmultiplegenomes.RAST.CDS.519.
- O2 + 1,2-dihydroxy-3-keto-5-methylthiopentene => Formate + 2 H+ + 4-methylthio 2-oxobutyrate in the cytosol_0. 1 2 dihydroxy 5 methylthiopent 1 en 3 one oxygen oxidoreductase formate forming (EC 1.13.11.54), encoded by Parageobacillus_toebii_MAG_02__testmultiplegenomes.RAST.CDS.521.
- L-Glutamate + 4-methylthio 2-oxobutyrate <=> 2-Oxoglutarate + L-Methionine in the cytosol_0. 2-keto-4-methylthiobutyrate transamination (EC 2.6.1.5, 2.6.1.57), encoded by Parageobacillus_toebii_MAG_02__testmultiplegenomes.RAST.CDS.1603.
- 2-Oxoglutarate + L-Cysteine <=> L-Glutamate + Mercaptopyruvate in the cytosol_0. L-Cysteine:2-oxoglutarate aminotransferase (EC 2.6.1.1, 2.6.1.3), encoded by Parageobacillus_toebii_MAG_02__testmultiplegenomes.RAST.CDS.2709.
- H2O + L-Methionine + trdox <=> L-Methionine S-oxide + trdrd in the cytosol_0. L-methionine:oxidized-thioredoxin S-oxidoreductase (EC 1.8.4.13, 1.8.4.14), encoded by Parageobacillus_toebii_MAG_02__testmultiplegenomes.RAST.CDS.2163 or (Parageobacillus_toebii_MAG_02__testmultiplegenomes.RAST.CDS.2819 or Parageobacillus_toebii_MAG_02__testmultiplegenomes.RAST.CDS.282).
- H2S2O3 + O-Acetyl-L-homoserine + trdrd => Acetate + H+ + Sulfite + Homocysteine + trdox in the cytosol_0. O acetyl L homoserine acetate lyase L homocysteine forming, encoded by Parageobacillus_toebii_MAG_02__testmultiplegenomes.RAST.CDS.997 or Parageobacillus_toebii_MAG_02__testmultiplegenomes.RAST.CDS.679.
- Homocysteine + 5-Methyltetrahydrofolate <=> L-Methionine + Tetrahydrofolate in the cytosol_0. 5-Methyltetrahydrofolate:L-homocysteine S-methyltransferase (EC 2.1.1.13), encoded by Parageobacillus_toebii_MAG_02__testmultiplegenomes.RAST.CDS.2534.
- H2O + S-Adenosyl-homocysteine => Homocysteine + Adenosine in the cytosol_0. S-Adenosyl-L-homocysteine hydrolase (EC 3.3.1.1), encoded by unknown gene.
- S-Adenosyl-L-methionine + H+ => CO2 + S-Adenosylmethioninamine in the cytosol_0. S adenosyl L methionine carboxy lyase 5 deoxy 5 adenosyl3 aminopropylmethylsulfonium forming (EC 4.1.1.50), encoded by Parageobacillus_toebii_MAG_02__testmultiplegenomes.RAST.CDS.2184.
- Putrescine + S-Adenosylmethioninamine => H+ + 5-Methylthioadenosine + Spermidine in the cytosol_0. S-Adenosylmethioninamine:putrescine 3-aminopropyltransferase (EC 2.5.1.16), encoded by Parageobacillus_toebii_MAG_02__testmultiplegenomes.RAST.CDS.11 or Parageobacillus_toebii_MAG_02__testmultiplegenomes.RAST.CDS.2784 or Parageobacillus_toebii_MAG_02__testmultiplegenomes.RAST.CDS.1431.
- H2S + O-Acetyl-L-homoserine => Acetate + Homocysteine in the cytosol_0. O acetyl L homoserine hydrogen sulfide S 3 amino 3 carboxypropyltransferase (EC 2.5.1.49, 4.2.99.10), encoded by Parageobacillus_toebii_MAG_02__testmultiplegenomes.RAST.CDS.997 or Parageobacillus_toebii_MAG_02__testmultiplegenomes.RAST.CDS.679.
- Succinyl-CoA + L-Homoserine => CoA + O-Succinyl-L-homoserine in the cytosol_0. Succinyl-CoA:L-homoserine O-succinyltransferase (EC 2.3.1.46), encoded by Parageobacillus_toebii_MAG_02__testmultiplegenomes.RAST.CDS.544.
- H2O + O-Succinyl-L-homoserine => NH3 + Succinate + H+ + 2-Oxobutyrate in the cytosol_0. O Succinyl L homoserine succinate lyase deaminating 2 oxobutanoate forming (EC 2.5.1.48, 4.3.1.-), encoded by Parageobacillus_toebii_MAG_02__testmultiplegenomes.RAST.CDS.997.